De Novo Triacylglycerol Biosynthesis TG(10:0/13:0/i-13:0) (SMP0108581, PW109623)

Organism: Bos taurus
Category: Metabolic

Reactions
1. NADH + Dihydroxyacetone phosphate + Hydrogen Ion => NAD + Glycerol 3-phosphate; catalysed by Glycerol-3-phosphate dehydrogenase [NAD(+)], cytoplasmic (GPD1)
2. Decanoyl-CoA + Glycerol 3-phosphate => Coenzyme A + LPA(10:0/0:0); catalysed by Dihydroxyacetone phosphate acyltransferase (GNPAT)
3. Transport: LPA(10:0/0:0) [Mitochondrial Outer Membrane] => LPA(10:0/0:0) [Endoplasmic Reticulum Membrane]
4. Tridecanoyl-CoA + LPA(10:0/0:0) => Coenzyme A + PA(10:0/13:0); catalysed by 1-acyl-sn-glycerol-3-phosphate acyltransferase alpha (AGPAT1)
5. Water + PA(10:0/13:0) => DG(10:0/13:0/0:0) + Phosphate; catalysed by Lipin 1 (LPIN1)
6. DG(10:0/13:0/0:0) + Isotridecanoyl-CoA => Coenzyme A + TG(10:0/13:0/i-13:0); catalysed by Diacylglycerol O-acyltransferase 1 (DGAT1)

Linked pathways
Glycolysis via Dihydroxyacetone phosphate

Proteins
Glycerol-3-phosphate dehydrogenase [NAD(+)], cytoplasmic (GPD1, Q5EA88); Dihydroxyacetone phosphate acyltransferase (GNPAT, A4IF87); Lipin 1 (LPIN1, E1BPE8); Diacylglycerol O-acyltransferase 1 (DGAT1, Q8MK44); 1-acyl-sn-glycerol-3-phosphate acyltransferase alpha (AGPAT1, Q95JH2)

Metabolites
Coenzyme A; DG(10:0/13:0/0:0); Decanoyl-CoA; Dihydroxyacetone phosphate; Glycerol 3-phosphate; Hydrogen Ion; Isotridecanoyl-CoA; LPA(10:0/0:0); NAD; NADH; PA(10:0/13:0); Phosphate; TG(10:0/13:0/i-13:0); Tridecanoyl-CoA; Water

Summary
A triglyceride (TG, triacylglycerol, TAG, or triacylglyceride) is an ester derived from glycerol and three fatty acids. Triglycerides are the main constituents of body fat in humans and other animals, as well as vegetable fat. They are also present in the blood to enable the bidirectional transference of adipose fat and blood glucose from the liver, and are a major component of human skin oils (Wikipedia). De novo biosynthesis of triglycerides is also known as the phosphatidic acid pathway, and it is mainly associated with the liver and adipose tissue. All membrane-localized enzymes are coloured dark green in the image. First, dihydroxyacetone phosphate (or glycerone phosphate) from glycolysis is used by the cytosolic enzyme glycerol-3-phosphate dehydrogenase [NAD(+)] to synthesize sn-glycerol 3-phosphate. Second, the mitochondrial outer membrane enzyme glycerol-3-phosphate acyltransferase esterifies an acyl-group to the sn-1 position of sn-glycerol 3-phosphate to form 1-acyl-sn-glycerol 3-phosphate (lysophosphatidic acid or LPA). The next three steps are localized to the endoplasmic reticulum membrane. The enzyme 1-acyl-sn-glycerol-3-phosphate acyltransferase converts LPA into phosphatidic acid (1,2-diacyl-sn-glycerol 3-phosphate) by esterifying an acyl-group to the sn-2 position of the glycerol backbone. Next, magnesium-dependent phosphatidate phosphatase catalyzes the conversion of phosphatidic acid into diacylglycerol. Last, the enzyme diacylglycerol O-acyltransferase synthesizes triacylglycerol from diacylglycerol and a fatty acyl-CoA.